One carbon pool by folate in Enorma massiliensis (metagenomic species pangenome msp_0562)
Subsystem of Gut microbiome atlas model msp_0562, a genome-scale metabolic model of Enorma massiliensis (metagenomic species pangenome msp_0562). It holds 16 reactions.
The model file names no subsystems; reactions are grouped by the subsystem or pathway that their identifiers have in BiGG, VMH, KEGG or MetaCyc, so a group may be only a fragment of its pathway.

- NADH + H+ + Dihydrofolate -> NAD + Tetrahydrofolate in the cytosol. 5,6,7,8-Tetrahydrofolate:NAD+ oxidoreductase (EC 1.5.1.3), no gene assigned.
- ATP + Formate + Tetrahydrofolate -> ADP + Phosphate + 10-Formyltetrahydrofolate in the cytosol. Formate:tetrahydrofolate ligase (ADP-forming) (EC 3.5.4.9, 6.3.4.3), no gene assigned.
- H2O + 5-10-Methenyltetrahydrofolate <-> H+ + 10-Formyltetrahydrofolate in the cytosol. 5,10-Methenyltetrahydrofolate 5-hydrolase(decyclizing) (EC 3.5.4.9, 6.3.4.3), no gene assigned.
- 10-Formyltetrahydrofolate + L-Methionyl-tRNA -> H+ + Tetrahydrofolate + N-Formylmethionyl-tRNA in the cytosol. 10-Formyltetrahydrofolate:L-methionyl-tRNA N-formyltransferase (EC 2.1.2.9), no gene assigned.
- 2 NADP + Tetrahydrofolate -> 2 NADPH + 2 H+ + Folate in the cytosol. dihydrofolate reductase (EC 1.5.1.3), no gene assigned.
- 2 NAD + Tetrahydrofolate <-> 2 NADH + 2 H+ + Folate in the cytosol. 5,6,7,8-Tetrahydrofolate:NAD+ oxidoreductase (EC 1.5.1.3), no gene assigned.
- NADPH + H+ + Dihydrofolate -> NADP + Tetrahydrofolate in the cytosol. 5,6,7,8-Tetrahydrofolate:NADP+ oxidoreductase (EC 1.5.1.3), no gene assigned.
- NADP + 5-10-Methylenetetrahydrofolate <-> NADPH + 5-10-Methenyltetrahydrofolate in the cytosol. 5,10-methylenetetrahydrofolate:NADP+ oxidoreductase (EC 1.5.1.5), no gene assigned.
- H2O + 5-10-Methenyltetrahydrofolate + GAR -> 2 H+ + Tetrahydrofolate + N-Formyl-GAR in the cytosol. rxn03005 (EC 2.1.2.2), no gene assigned.
- NADPH + H+ + 5-10-Methylenetetrahydrofolate -> NADP + 5-Methyltetrahydrofolate in the cytosol. 5-methyltetrahydrofolate:NADP+ oxidoreductase (EC 1.5.1.20, 1.7.99.5), no gene assigned.
- NAD + Dihydrofolate -> NADH + H+ + Folate in the cytosol. Dihydrofolate:NAD+ oxidoreductase (EC 1.5.1.3), no gene assigned.
- NADP + Dihydrofolate -> NADPH + H+ + Folate in the cytosol. Dihydrofolate:NADP+ oxidoreductase (EC 1.5.1.3), no gene assigned.
- ATP + 5-Formyltetrahydrofolate -> ADP + Phosphate + 5-10-Methenyltetrahydrofolate in the cytosol. 5-Formyltetrahydrofolate cyclo-ligase (ADP-forming) (EC 6.3.3.2), no gene assigned.
- 2 H+ + 5-Formiminotetrahydrofolate -> NH3 + 5-10-Methenyltetrahydrofolate in the cytosol. 5-Formiminotetrahydrofolate ammonia-lyase (cyclizing) (EC 4.3.1.4), no gene assigned.
- L-Glutamate + 5-Formyltetrahydrofolate -> H+ + Tetrahydrofolate + N-Formyl-L-glutamate in the cytosol. 5-Formyltetrahydrofolate:L-glutamate N-formiminotransferase (EC 2.1.2.5), no gene assigned.
- NADH + H+ + 5-10-Methylenetetrahydrofolate -> NAD + 5-Methyltetrahydrofolate in the cytosol. 5-methyltetrahydrofolate:NAD+ oxidoreductase (EC 1.5.1.20), no gene assigned.